allOutput (diCenzo-GC/S_meliloti_pSymA_swapping): Pyruvate metabolism
Organism: an organism or community that the file does not name
10 reactions and 18 genes.
The model file names no subsystems; reactions are grouped by the subsystem or pathway that their identifiers have in BiGG, VMH, KEGG or MetaCyc, so a group may be only a fragment of its pathway.

- H2O + Acetylphosphate → 2 H+ + Phosphate + Acetate in the cytosol. Acetyl phosphate phosphohydrolase (EC 3.6.1.7), encoded by Annotated_BL225C.CDS.6804.
- H2O + Acetyl-CoA + Glyoxalate → CoA + H+ + L-Malate in the cytosol. L-Malate glyoxylate-lyase (CoA-acetylating) (EC 2.3.3.9, 4.1.3.2), encoded by Annotated_BL225C.CDS.10304.
- NAD + L-Malate → NADH + Pyruvate + CO2 in the cytosol. (S)-Malate:NADP+ oxidoreductase(oxaloacetate-decarboxylating) (EC 1.1.1.38, 1.1.1.39), encoded by Annotated_BL225C.CDS.8723.
- D-Lactate + Cytochrome c3+ ⇌ H+ + Pyruvate + Cytochrome c2+ in the cytosol. (R)-Lactate:ferricytochrome-c 2-oxidoreductase (EC 1.1.2.4), encoded by Annotated_BL225C.CDS.9092.
- 2 Cytochrome c3+ + L-Lactate ⇌ 2 H+ + Pyruvate + 2 Cytochrome c2+ in the cytosol. (S)-Lactate:ferricytochrome-c 2-oxidoreductase (EC 1.1.2.3), encoded by Annotated_BL225C.CDS.9251 or Annotated_BL225C.CDS.7234 or Annotated_BL225C.CDS.12259.
- H+ + Phosphate + ATP + Pyruvate ⇌ PPi + AMP + Phosphoenolpyruvate in the cytosol. ATP:pyruvate,orthophosphate phosphotransferase (EC 2.7.9.1), encoded by Annotated_BL225C.CDS.7690.
- NADP + L-Malate → NADPH + Pyruvate + CO2 in the cytosol. (S)-Malate:NADP+ oxidoreductase(oxaloacetate-decarboxylating) (EC 1.1.1.40), encoded by Annotated_BL225C.CDS.7175.
- NAD + H2O + L-Lactaldehyde ⇌ NADH + 2 H+ + L-Lactate in the cytosol. (S)-lactaldehyde:NAD+ oxidoreductase (EC 1.2.1.-, 1.2.1.21, 1.2.1.22), encoded by ((Annotated_BL225C.CDS.10192 or Annotated_BL225C.CDS.12216) or (Annotated_BL225C.CDS.7378 and Annotated_BL225C.CDS.7378)) or ((Annotated_BL225C.CDS.3971 or Annotated_BL225C.CDS.12091)).
- H2O + (R)-S-Lactoylglutathione → GSH + H+ + D-Lactate in the cytosol. S-(2-Hydroxyacyl)glutathione hydrolase (EC 3.1.2.6), encoded by Annotated_BL225C.CDS.9627 or Annotated_BL225C.CDS.12286 or Annotated_BL225C.CDS.12285.
- (R)-S-Lactoylglutathione ⇌ GSH + 2-Oxopropanal in the cytosol. S Lactoylglutathione methylglyoxal lyase isomerizing (EC 4.4.1.5), encoded by Annotated_BL225C.CDS.8606.